bin_101 (msysbio/microbetag): Transport, ABC system
Organism: an organism or community that the file does not name
3 reactions and 11 genes.
The model file names no subsystems; reactions are grouped by the subsystem or pathway that their identifiers have in BiGG, VMH, KEGG or MetaCyc, so a group may be only a fragment of its pathway.

reaction | equation | compartment | EC | gene rule | PMID
4ABUTabcpp: GABA transport via ABC system  periplasm | 4-Aminobutanoate [periplasm] + ATP [cytosol] + H2O [cytosol] -> 4-Aminobutanoate [cytosol] + ADP [cytosol] + H+ [cytosol] + Phosphate [cytosol] | several | - | c_000000053015_6260_7045__ and c_000000479613_1064_1894__ | -
ALAGLUabcpp: L Alaninylglutamate  LalaLglu  transport via ABC system  periplasm | L-alanine-L-glutamate [periplasm] + ATP [cytosol] + H2O [cytosol] -> L-alanine-L-glutamate [cytosol] + ADP [cytosol] + H+ [cytosol] + Phosphate [cytosol] | several | - | (c_000000003999_51009_52850__ and c_000000034260_14167_14994__ and c_000000105961_6144_7085__) or (c_000000004947_30795_32306__ and c_000000034260_14167_14994__ and c_000000105961_6144_7085__) | -
UREAabcpp: Urea transport via ABC system (periplasm) | ATP [cytosol] + H2O [cytosol] + Urea [periplasm] -> ADP [cytosol] + H+ [cytosol] + Phosphate [cytosol] + Urea [cytosol] | several | - | (c_000000010353_26083_26805__ and c_000000010353_26810_27553__ and c_000000010353_27603_28655__ and c_000000010353_28711_29616__) or (c_000000010353_26083_26805__ and c_000000010353_26810_27553__ and c_000000010353_27603_28655__ and c_000000010353_29846_31078__) | -